Benzoate degradation in Staphylococcus aureus subsp. aureus USA300_FPR3757
Subsystem of Path2Models BMID000000140897, a genome-scale metabolic model of Staphylococcus aureus subsp. aureus USA300_FPR3757. It holds 6 reactions and 10 genes.
The model assigns no subsystems; reactions are grouped by the KEGG pathway of their KEGG reaction, so a group may be only a fragment of its pathway. Arrows are two-way because the pipeline did not curate directions.

1. Acetyl-CoA:acetyl-CoA C-acetyltransferase, EC 2.3.1.16, 2.3.1.9
   CoA + acetoacetyl-CoA(4-) <-> 2 acetyl-CoA(4-)  (intracellular)
   Genes: SAUSA300_0355 or SAUSA300_0560

2. R05586, EC 2.3.1.-
   CoA + 3-oxopimeloyl-CoA(5-) <-> acetyl-CoA(4-) + glutaryl-CoA(5-)  (intracellular)
   Genes: SAUSA300_0451 or SAUSA300_0771 or SAUSA300_0785 or SAUSA300_2505

3. Succinyl-CoA:acetyl-CoA C-acyltransferase, EC 2.3.1.-, 2.3.1.16, 2.3.1.174
   CoA + 3-oxoadipyl-CoA(5-) <-> acetyl-CoA(4-) + succinyl-CoA(5-)  (intracellular)
   Genes: SAUSA300_0225

4. acetaldehyde:NAD+ oxidoreductase (CoA-acetylating), EC 1.2.1.10
   H(+) + NADH(2-) + acetyl-CoA(4-) <-> CoA + acetaldehyde + NAD(+)  (intracellular)
   Genes: SAUSA300_0151

5. (S)-3-Hydroxybutanoyl-CoA:NADP+ oxidoreductase, EC 1.1.1.157, 1.1.1.35
   H(+) + acetoacetyl-CoA(4-) + NADPH <-> (S)-3-hydroxybutanoyl-CoA(4-) + NADP(+)  (intracellular)
   Genes: SAUSA300_0226

6. R03966, EC 5.3.2.-, 5.3.2.6
   (3E)-2-oxohex-3-enedioate <-> (3E)-2-oxohex-3-enedioate  (intracellular)
   Genes: SAUSA300_1258